Stickland Reaction in an organism or community that the file does not name
Subsystem of 1018 (emmaatlls/git_repository_emma), a genome-scale metabolic model of an organism or community that the file does not name. It holds 3 reactions and 2 genes.
The model file names no subsystems; reactions are grouped by the subsystem or pathway that their identifiers have in BiGG, VMH, KEGG or MetaCyc, so a group may be only a fragment of its pathway.

reaction | equation | compartment | EC | gene rule | PMID
Branched-chain-amino-acid transaminase | (S)-3-Methyl-2-oxopentanoate + L-Glutamate <-> 2-Oxoglutarate + L-Isoleucine | cytosol | - | ALHEKM_06893 | -
D-alanine transaminase | 2-Oxoglutarate + D-Alanine <-> D-Glutamate + Pyruvate | cytosol | 2.6.1.21 | ALHEKM_07024 | -
OIVD2E | (S)-3-Methyl-2-oxopentanoate + Coenzyme A + 4 H+ + Nicotinamide adenine dinucleotide -> CO2 + 2-methylbutanoyl-CoA + Nicotinamide adenine dinucleotide - reduced | cytosol | - | - | -